Galactose metabolism in Staphylococcus aureus subsp aureus IS 189
Subsystem of AGORA2 Staphylococcus aureus subsp aureus IS 189, a genome-scale metabolic model of Staphylococcus aureus subsp aureus IS 189, version 2.01. It holds 9 reactions and 8 genes.

1. 6-phospho-beta-galactosidase (6PGALSZ), EC 3.2.1.85
   H2O + Lactose 6-phosphate ⇌ 6-Phospho-D-galactose + D-glucose  (cytosol)

2. 6-phospho-beta-galactosidase (6PGALSZ2i), EC 3.2.1.85
   H2O + Lactose 6-phosphate ⇌ 6-Phospho-D-galactose + beta D-glucose  (cytosol)
   Genes: IS189_0157

3. galactose-6-phosphate isomerase (GAL6PI), EC 5.3.1.26
   6-Phospho-D-galactose ⇌ D-Tagatose 6-phosphate  (cytosol)
   Genes: IS189_0163 or IS189_0162

4. Galactitol-1-phosphate dehydrogenase (GLTPD), EC 1.1.1.251
   Galactitol 1-phosphate + NAD+ ⇌ H+ + NADH + D-Tagatose 6-phosphate  (cytosol)
   Genes: IS189_2182

5. Galactokinase (GALK), EC 2.7.1.6
   ATP + D-Galactose → ADP + D-galactopyranose 1-phosphate + H+  (cytosol)

6. UDPglucose-Hexose-1-Phosphate Uridylyltransferase (UGLT), EC 2.7.7.12
   D-galactopyranose 1-phosphate + UDPglucose ⇌ D-Glucose 1-phosphate + UDP-D-galactose(2-)  (cytosol)

7. UTP-Glucose-1-Phosphate Uridylyltransferase (GALU), EC 2.7.7.9
   D-Glucose 1-phosphate + H+ + UTP ⇌ Diphosphate + UDPglucose  (cytosol)
   Genes: IS189_1428

8. UDPglucose 4-Epimerase (UDPG4E), EC 5.1.3.2
   UDPglucose ⇌ UDP-D-galactose(2-)  (cytosol)
   Genes: IS189_0585 or IS189_0551

9. Tagatose-bisphosphate aldolase (TGBPA), EC 4.1.2.40
   D-Tagatose 1,6-biphosphate ⇌ Dihydroxyacetone phosphate + Glyceraldehyde 3-phosphate  (cytosol)
   Genes: IS189_0160